A KEGG organism pathway
Organism: Bacillus anthracis A16 (Prokaryotes > Bacteria > Bacilli > Bacillus)
Genes are placed on KEGG's reference pathway by orthology. The organism may not use every step.
Only part of this genome's gene assignments is listed here.

Genes
- A16_08940: DNA end-binding protein Ku [K10979]

Name of this pathway: Non-homologous end-joining - Bacillus anthracis A16
KEGG pathway bant03450
Class: Genetic Information Processing > Replication and repair
